AGORA2 Bacillus cereus NVH0597 99: Beta-alanine metabolism
Organism: Bacillus cereus NVH0597 99
10 reactions and 28 genes.

1. 3-Hydroxyisobutyryl-Coenzyme A Hydrolase (3HPCOAHYD), EC 3.1.2.4
   3-hydroxypropanoyl-CoA(4-) + Water -> 3-hydroxypropionate + Coenzyme A + proton  (cytosol)
   Genes: BC059799_RS14220 or WP_001990465.1
   MetaNetX MNXR160

2. Aminobutyraldehyde Dehydrogenase (ABUTD), EC 1.2.1.-, 1.2.1.19, 1.2.1.3
   4-Aminobutanal + Water + Nicotinamide adenine dinucleotide -> 4-Aminobutanoate + 2 proton + Nicotinamide adenine dinucleotide - reduced  (cytosol)
   Genes: (WP_000958324.1 or BC059799_RS05695 or BC059799_RS18090 or WP_001990952.1 or WP_000716439.1) or (WP_038356895.1 or WP_001990406.1 or BC059799_RS13875 or BC059799_RS27370)
   Rhea 19108; KEGG R02549; MetaNetX MNXR95191

3. 4-Aminobutyraldehyde:nad[c]+ oxidoreductase (ABUTR), EC 1.2.1.3
   4-Aminobutanal + Water + Nicotinamide adenine dinucleotide phosphate <-> 4-Aminobutanoate + 2 proton + Nicotinamide adenine dinucleotide phosphate - reduced  (cytosol)
   Genes: WP_000958324.1 or BC059799_RS05695 or BC059799_RS18090 or WP_000716439.1 or WP_001990952.1
   MetaNetX MNXR14923

4. Aspartate 1-Decarboxylase (ASP1DC), EC 4.1.1.11, 4.1.1.15
   L-aspartate + proton -> beta-alanine + Carbon dioxide  (cytosol)
   Genes: (WP_000490176.1 or BC059799_RS09465) or (WP_002195083.1 or WP_000084880.1 or BC059799_RS07560)
   Rhea 19500; KEGG R00489; MetaNetX MNXR96077

5. B-alanine-pyruvate aminotransferase (APATr), EC 2.6.1.18
   beta-alanine + Pyruvate <-> L-alanine + 3-oxopropanoate  (cytosol)
   Genes: WP_001990513.1 or WP_000312968.1
   MetaNetX MNXR738

6. beta-Alanyl-N(pai)-methyl-L-histidine hydrolase (BAMHH)
   Anserine + Water <-> 3-Methylhistidine + beta-alanine  (cytosol)
   Genes: WP_000411046.1

7. N-(D-1-carboxyethyl)-beta-alanine:NAD+ oxidoreductase(beta-alanine-forming) (CEBALAOR)
   beta-Alanopine + Water + Nicotinamide adenine dinucleotide <-> beta-alanine + proton + Nicotinamide adenine dinucleotide - reduced + Pyruvate  (cytosol)
   Genes: WP_000637196.1 or BC059799_RS24280 or BC059799_RS26930

8. N-Acetyl-beta-alanine amidohydrolase (NABALAAH)
   Water + N-Acetyl-beta-alanine <-> Acetate + beta-alanine  (cytosol)
   Genes: WP_001983978.1 or BC059799_RS08060

9. beta-Alanyl-CoA cmmonia-lyase (BACOAAL)
   beta-Alanyl-CoA <-> proton + Ammonium + acryloyl-CoA(4-)  (cytosol)
   Genes: WP_001989395.1 or BC059799_RS19025 or WP_001991134.1 or BC059799_RS05670

10. Beta-Aminopropion Aldehyde:NAD+ Oxidoreductase (BAMPPALDOX)
   beta-Aminopropion aldehyde + Water + Nicotinamide adenine dinucleotide -> beta-alanine + 2 proton + Nicotinamide adenine dinucleotide - reduced  (cytosol)
   Genes: WP_001990952.1 or WP_000716439.1 or BC059799_RS18090 or BC059799_RS05695 or WP_000958324.1
   MetaNetX MNXR95891

Genes: BC059799_RS14220, WP_001990465.1, WP_000958324.1, BC059799_RS05695, BC059799_RS18090, WP_001990952.1, WP_000716439.1, WP_038356895.1, WP_001990406.1, BC059799_RS13875, BC059799_RS27370, WP_001990513.1, WP_000312968.1, WP_000490176.1, BC059799_RS09465, WP_002195083.1, WP_000084880.1, BC059799_RS07560, WP_001989395.1, BC059799_RS19025, WP_001991134.1, BC059799_RS05670, WP_000411046.1, WP_000637196.1, BC059799_RS24280, BC059799_RS26930, WP_001983978.1, BC059799_RS08060